Glycolysis / Gluconeogenesis in Spiroplasma apis B31
Subsystem of KBase model GCF_000500935.1, a genome-scale metabolic model of Spiroplasma apis B31. It holds 17 reactions and 16 genes.
The model file names no subsystems; reactions are grouped by the subsystem or pathway that their identifiers have in BiGG, VMH, KEGG or MetaCyc, so a group may be only a fragment of its pathway.

- H2O + Salicin-6P -> beta-D-Glucose 6-phosphate + Saligenin in the cytosol. Salicin 6-phosphate glucohydrolase (EC 3.2.1.86), encoded by SAPIS_RS02695 and SAPIS_RS02215. KEGG R05134.
- beta-D-Glucose 6-phosphate <-> D-fructose-6-phosphate in the cytosol. beta-D-Glucose 6-phosphate ketol-isomerase (EC 5.3.1.9), encoded by SAPIS_RS03930. KEGG R03321.
- D-glucose-6-phosphate <-> beta-D-Glucose 6-phosphate in the cytosol. alpha-D-Glucose 6-phosphate ketol-isomerase (EC 5.1.3.15, 5.3.1.9), encoded by SAPIS_RS03930. KEGG R02739.
- NAD + Phosphate + Glyceraldehyde3-phosphate <-> NADH + H+ + 1,3-Bisphospho-D-glycerate in the cytosol. D-Glyceraldehyde-3-phosphate:NAD+ oxidoreductase(phosphorylating) (EC 1.2.1.12, 1.2.1.59), encoded by SAPIS_RS04370. KEGG R01061.
- ATP + 3-Phosphoglycerate <-> ADP + 1,3-Bisphospho-D-glycerate in the cytosol. ATP:3-phospho-D-glycerate 1-phosphotransferase (EC 2.7.2.3), encoded by SAPIS_RS04360. KEGG R01512.
- NAD + L-Lactate <-> NADH + Pyruvate + H+ in the cytosol. (S)-Lactate:NAD+ oxidoreductase (EC 1.1.1.27), encoded by SAPIS_RS00360. KEGG R00703.
- ATP + Pyruvate <-> ADP + Phosphoenolpyruvate + H+ in the cytosol. ATP:pyruvate 2-O-phosphotransferase (EC 2.7.1.40), encoded by SAPIS_RS00980 and SAPIS_RS01025. KEGG R00200.
- 2-Phospho-D-glycerate <-> H2O + Phosphoenolpyruvate in the cytosol. 2-phospho-D-glycerate hydro-lyase (phosphoenolpyruvate-forming) (EC 4.2.1.11), encoded by SAPIS_RS00955. KEGG R00658.
- Pyruvate + TPP + H+ -> CO2 + 2-Hydroxyethyl-ThPP in the cytosol. pyruvate:thiamin diphosphate acetaldehydetransferase (decarboxylating) (EC 1.2.4.1, 2.2.1.6, 4.1.1.1), encoded by SAPIS_RS04825 and SAPIS_RS04820. KEGG R00014.
- Lipoamide + 2-Hydroxyethyl-ThPP <-> TPP + S-Acetyldihydrolipoamide in the cytosol. 2-(alpha-Hydroxyethyl)thiamine diphosphate:lipoamide (EC 1.2.4.1), encoded by SAPIS_RS04825 and SAPIS_RS04820. KEGG R03270.
- Acetyl-CoA + Dihydrolipoamide <-> CoA + S-Acetyldihydrolipoamide in the cytosol. acetyl-CoA:enzyme N6-(dihydrolipoyl)lysine S-acetyltransferase (EC 2.3.1.12), encoded by SAPIS_RS04815. KEGG R02569.
- Glyceraldehyde3-phosphate <-> Glycerone-phosphate in the cytosol. D-glyceraldehyde-3-phosphate aldose-ketose-isomerase (EC 5.3.1.1), encoded by SAPIS_RS00790. KEGG R01015.
- H2O + Arbutin-6P -> Quinol + beta-D-Glucose 6-phosphate in the cytosol. Arbutin 6-phosphate glucohydrolase (EC 3.2.1.86), encoded by SAPIS_RS02695 and SAPIS_RS02215. KEGG R05133.
- 2-Phospho-D-glycerate <-> 3-Phosphoglycerate in the cytosol. 2-Phospho-D-glycerate 2,3-phosphomutase (EC 5.4.2.1, 5.4.2.11, 5.4.2.12), encoded by SAPIS_RS00800. KEGG R01518.
- NAD + Ethanol <-> NADH + H+ + Acetaldehyde in the cytosol. Ethanol:NAD+ oxidoreductase (EC 1.1.1.1, 1.1.1.71), encoded by SAPIS_RS04580. KEGG R00754.
- H2O + NADP + Glyceraldehyde3-phosphate -> NADPH + 2 H+ + 3-Phosphoglycerate in the cytosol. D-glyceraldehyde 3-phosphate:NADP+ oxidoreductase (EC 1.2.1.9), encoded by SAPIS_RS03910. KEGG R01058.
- D-glucose-6-phosphate -> Glucose-1-phosphate in the cytosol. alpha-D-Glucose 1-phosphate 1,6-phosphomutase (EC 5.4.2.2, 5.4.2.5), no gene assigned. KEGG R08639.

Genes: SAPIS_RS04825, SAPIS_RS04820, SAPIS_RS00980, SAPIS_RS01025, SAPIS_RS02695, SAPIS_RS02215, SAPIS_RS04370, SAPIS_RS03930, SAPIS_RS00360, SAPIS_RS00790, SAPIS_RS04815, SAPIS_RS04360, SAPIS_RS00800, SAPIS_RS04580, SAPIS_RS00955, SAPIS_RS03910